One subsystem of Model Exported from COBRA Toolbox (hongzhonglu/yeast_GEM_multi_omics_analysis), a genome-scale metabolic model of Saccharomyces cerevisiae S288C: 13 reactions and 21 genes.

1. 5-aminolevulinate synthase
   H+ + L-glycine + succinyl-CoA → 5-aminolevulinate + CO2 + CoA  (cytoplasm)
   Genes: HEM1

2. porphobilinogen synthase
   2 5-aminolevulinate → H+ + 2 H2O + porphobilinogen  (cytoplasm)
   Genes: HEM2

3. hydroxymethylbilane synthase
   H2O + 4 porphobilinogen → 4 ammonium + preuroporphyrinogen  (cytoplasm)
   Genes: HEM3

4. uroporphyrinogen-III synthase
   preuroporphyrinogen → H2O + uroporphyrinogen III  (cytoplasm)
   Genes: HEM4

5. uroporphyrinogen decarboxylase (uroporphyrinogen III)
   4 H+ + uroporphyrinogen III → 4 CO2 + coproporphyrinogen III  (cytoplasm)
   Genes: HEM12

6. coproporphyrinogen oxidase (O2 required)
   coproporphyrinogen III + 2 H+ + oxygen → 2 CO2 + 2 H2O + protoporphyrinogen  (cytoplasm)
   Genes: HEM13

7. protoporphyrinogen oxidase
   3 oxygen + 2 protoporphyrinogen → 6 H2O + 2 protoporphyrin  (cytoplasm)
   Genes: HEM14

8. ferrochelatase
   iron(2+) + protoporphyrin → ferroheme b + 2 H+  (cytoplasm)
   Genes: HEM15

9. Heme O synthase
   farnesyl diphosphate + ferroheme b + H2O → diphosphate + heme o  (cytoplasm)
   Genes: COX10

10. heme O monooxygenase
   heme o + NADH + oxygen → H2O + heme a + NAD  (cytoplasm)
   Genes: COX15 or (ARH1 and YAH1)

11. Fe(II):oxygen oxidoreductase; Fe2+:oxygen oxidoreductase
   4 H+ + 4 iron(2+) + oxygen ⇌ 2 H2O + 4 iron(3+)  (cytoplasm)
   Genes: YFH1
   Note: added after new annotation (PR #142)

12. Fe(II):NADP+ oxidoreductase
   NADPH + 2 iron(3+) ⇌ H+ + 2 iron(2+) + NADP(+)  (cytoplasm)
   Genes: FRE8 or FRE2 or FRE1 or FRE4 or FRE7 or FRE3 or FRE5
   Note: added after new annotation (PR #142)

13. Fe(II):NADP+ oxidoreductase
   NADPH + 2 iron(3+) ⇌ H+ + 2 iron(2+) + NADP(+)  (cytoplasm)
   Genes: FRE6
   Note: added after new annotation (PR #142)

Subsystem: Porphyrin and chlorophyll metabolism